lane122s000606_bin.2.s (franciscozorrilla/soil_auxo): genome-scale metabolic model of an organism or community that the file does not name
File lane122s000606_bin.2.s.xml in the GitHub repository franciscozorrilla/soil_auxo.
Description: This model was built with CarveMe version 1.5.1

The model has 1594 reactions, 1123 metabolites and 698 genes. Metabolites by compartment: cytosol 748, periplasm 200, extracellular space 175.
The model file names no subsystems; reactions are grouped by the subsystem or pathway that their identifiers have in BiGG, VMH, KEGG or MetaCyc, so a group may be only a fragment of its pathway.

Subsystems (reactions, genes):
- Exchange and demand reactions: 170, 0
- Transport, Inner Membrane: 152, 85
- Alternate Carbon Metabolism: 105, 78
- Glycerophospholipid metabolism: 100, 15
- Cofactor and Prosthetic Group Biosynthesis: 95, 69
- Transport: 92, 53
- Transport, Outer Membrane Porin: 82, 1
- Nucleotide Salvage Pathway: 75, 44
- Membrane Lipid Metabolism: 50, 25
- Cell Envelope Biosynthesis: 48, 38
- Inorganic Ion Transport and Metabolism: 44, 26
- Murein Recycling: 30, 23
- Transport, extracellular: 29, 13
- Transport, Outer Membrane: 26, 9
- Oxidative Phosphorylation: 25, 25
- Arginine and proline metabolism: 23, 19
- Purine and Pyrimidine Biosynthesis: 20, 20
- Valine, leucine, and isoleucine metabolism: 18, 20
- Glycolysis / Gluconeogenesis: 18, 25
- Tyrosine, Tryptophan, and Phenylalanine Metabolism: 18, 21
- Methionine Metabolism: 15, 12
- Threonine and Lysine Metabolism: 14, 14
- Murein Biosynthesis: 12, 9
- Lipids: 11, 10
- Amino acids and related molecules: 11, 7
- Aromatic Compound degradation: 11, 5
- Citric Acid Cycle: 10, 17
- Carbohydrates and related molecules: 10, 10
- Histidine metabolism: 10, 10
- Glycine and Serine Metabolism: 10, 11
- Folate Metabolism: 10, 10
- PHAs Metabolism: 9, 0
- Pyruvate metabolism: 9, 11
- Fatty Acid Metabolism: 9, 1
- Cysteine Metabolism: 9, 12
- Pentose phosphate pathway: 9, 8
- Butanoate metabolism: 8, 5
- Valine, leucine and isoleucine degradation: 8, 7
- 4 hydroxyphenylacetate catabolism: 7, 4
- Phosphate and sulfur: 7, 1
- Nucleotide Metabolism: 6, 4
- Nitrogen metabolism: 6, 4
- Aromatic Compounds Degradation, B Ketoadipate pathway: 5, 3
- Lysine metabolism: 5, 3
- Alternate Carbon and Nitrogen source, Amines and Polyamines Metabolism: 5, 1
- Starch and sucrose metabolism: 5, 2
- Amino Acid Metabolism: 4, 1
- Fatty Acid Degradation: 4, 1
- Alanine and Aspartate Metabolism: 4, 5
- Glycine, serine and threonine metabolism: 4, 2
- Fatty acid synthesis: 4, 7
- Glyoxylate and dicarboxylate metabolism: 4, 3
- Central Metabolism: 4, 6
- Anaplerotic Reactions: 4, 4
- Nucleotides and nucleic acids: 3, 4
- Lysine biosynthesis: 3, 1
- Methylglyoxal Metabolism: 3, 4
- Cell Envelope Biosynthesis, Cellulose Metabolism: 3, 0
- Other Amino Acid Metabolism: 3, 2
- Cofactor and Prosthetic Group Metabolism: 3, 1
- Membrane bioenergetics: 3, 2
- Glutamate metabolism: 3, 6
- Reactions with no subsystem: 3, 2
- Alanine, aspartate and glutamate metabolism: 2, 1
- Fructose and mannose metabolism: 2, 1
- Vitamins and Cofactor Biosynthesis: 2, 2
- Propanoate metabolism: 2, 3
- Glycerolipid metabolism: 2, 2
- Redox Metabolism: 2, 1
- Sulfur metabolism: 2, 0
- ATP-driven transport: 2, 6
- Purine metabolism: 2, 0
- Alternate Carbon and Nitrogen source, D Amino acids Metabolism: 2, 0
- Folate biosynthesis: 2, 0
- Phenylacetyl-CoA pathway: 2, 5
- Riboflavin metabolism: 2, 2
- Alternate Carbon, Ascorbate and Aldarate Metabolism: 2, 0
- One carbon pool by folate: 2, 0
- Galactose metabolism: 2, 0
- Glyoxylate Metabolism: 2, 2
- Glutathione metabolism: 2, 1
- Tyrosine metabolism: 2, 2
- NAD Metabolism: 2, 2
- Biomass and maintenance functions: 2, 1
- TCA cycle: 2, 1
- Phenylalanine, tyrosine and tryptophan biosynthesis: 2, 0
- Benzoate degradation: 1, 2
- Urea cycle and metabolism of amino groups: 1, 0
- Alternate Carbon, Butanediol Metabolism: 1, 3
- Pyruvate Met: 1, 1
- Nucleotides: 1, 1
- Coenzymes and prosthetic groups: 1, 1
- Purine metabolism (De novo): 1, 1
- IMP Biosynthesis: 1, 0
- 1 2 Propanediol Catabolism: 1, 0
- Pentose and glucuronate interconversions: 1, 1
- arsenate detoxification II: 1, 1
- Pyrimidine metabolism (De novo): 1, 0
- Fatty acid activation: 1, 0
- Methane metabolism: 1, 3
- Iron uptake and metabolism: 1, 0
- PEP-dependent transporter: 1, 0
- Lysine degradation: 1, 0
- Membrane Metabolism: 1, 0
- Calvin cycle/Pentose phosphate pathway: 1, 1
- Terpenoid backbone biosynthesis: 1, 0
- Citrate cycle (TCA cycle): 1, 1
- Fatty acid elongation: 1, 4
- Alternate Carbon: 1, 0
- Inositol phosphate metabolism: 1, 1
- Lipid Metabolism: 1, 0
- Nicotinate and nicotinamide metabolism: 1, 0
- Other: 1, 0
- Aromatic Acid Breakdown: 1, 1
- Photorespiration/Glyoxylate Degredation: 1, 1
- Phenylalanine metabolism: 1, 0
- Transport of unknown mechanism: 1, 0
- Secondary transporters: 1, 0
- ROS Detoxification: 1, 3
- superoxide radicals degradation: 1, 1
- Glycogen and sucrose metabolism: 1, 0
- Oxidoreduction of electron transfer metabolites: 1, 1
- Thiamine metabolism: 1, 1
- UREA CYCLE: 1, 6

Biomass reaction Biomass reaction: 0.000223 10-Formyltetrahydrofolate + 0.513689 L-Alanine + 0.000223 S-Adenosyl-L-methionine + 0.295792 L-Arginine + 0.241055 L-Asparagine + 0.241055 L-Aspartate + 54.1248 ATP + 0.005205 Calcium + 0.005205 Chloride + 0.000576 Coenzyme A + 0.0001 Co2+ + 0.133508 CTP + 0.000709 Copper + 0.09158 L-Cysteine + 0.026166 DATP + 0.027017 DCTP + 0.027017 DGTP + 0.026166 DTTP + 0.000223 Flavin adenine dinucleotide oxidized + 0.006715 Fe2+ + 0.007808 Iron (Fe3+) + 0.26316 L-Glutamine + 0.26316 L-Glutamate + 0.612638 Glycine + 0.215096 GTP + 48.6015 H2O + 0.094738 L-Histidine + 0.290529 L-Isoleucine + 0.195193 Potassium + 0.450531 L-Leucine + 0.343161 L-Lysine + 0.153686 L-Methionine + 0.008675 Magnesium + 0.000223 5,10-Methylenetetrahydrofolate + 0.000691 Manganese + 0.0001 Menaquinol 8 + 0.001831 Nicotinamide adenine dinucleotide + 0.000447 Nicotinamide adenine dinucleotide phosphate + 0.185265 L-Phenylalanine + 0.221055 L-Proline + 0.000223 Pyridoxal 5'-phosphate + 0.000223 Riboflavin C17H20N4O6 + 0.215792 L-Serine + 0.004338 Sulfate + 0.000223 5,6,7,8-Tetrahydrofolate + 0.000223 Thiamine diphosphate + 0.253687 L-Threonine + 0.056843 L-Tryptophan + 0.137896 L-Tyrosine + 0.1 Undecaprenyl-diphospho-N-acetylmuramoyl-(N-acetylglucosamine)-L-ala-D-glu-meso-2,6-diaminopimeloyl-D-ala-D-ala + 0.144104 UTP + 0.423162 L-Valine + 0.000341 Zinc => 53.95 ADP + 53.95 H+ + 53.9457 Phosphate + 0.773903 Diphosphate